Path2Models BMID000000141347: Polyketide sugar unit biosynthesis
Organism: Idiomarina loihiensis (strain ATCC BAA-735 / DSM 15497 / L2-TR)
2 reactions and 4 genes.
The model assigns no subsystems; reactions are grouped by the KEGG pathway of their KEGG reaction, so a group may be only a fragment of its pathway. Arrows are two-way because the pipeline did not curate directions.

- H2O + dTDP-4-dehydro-6-deoxy-alpha-D-glucose <=> dTDP-alpha-D-glucose in the intracellular. dTDPglucose 4,6-hydro-lyase (EC 4.2.1.46), encoded by rfbB or MetaCyc_GI0U_541_MONOMER. KEGG R06513.
- H(+) + diphosphate(3-) + dTDP-alpha-D-glucose <=> H(+) + dTTP(3-) + alpha-D-glucose 1-phosphate(2-) in the intracellular. dTTP:alpha-D-glucose-1-phosphate thymidylyltransferase (EC 2.7.7.24, 2.7.7.33), encoded by rfbA or MetaCyc_GI0U_542_MONOMER. KEGG R02328.

Genes: rfbB, MetaCyc_GI0U_541_MONOMER, rfbA, MetaCyc_GI0U_542_MONOMER